One subsystem of Path2Models BMID000000140935, a genome-scale metabolic model of Oceanobacillus iheyensis (strain DSM 14371 / JCM 11309 / KCTC 3954 / HTE831): 10 reactions and 13 genes.
The model assigns no subsystems; reactions are grouped by the KEGG pathway of their KEGG reaction, so a group may be only a fragment of its pathway. Arrows are two-way because the pipeline did not curate directions.

reaction | equation | compartment | EC | gene rule | PMID
5,10-Methylenetetrahydrofolate:glycine hydroxymethyltransferase | (6R)-5,10-methylenetetrahydrofolate + H2O + glycine <-> L-serine + (6S)-5,6,7,8-tetrahydrofolate | intracellular | 2.1.2.1 | OB2985 or OB1904 or MetaCyc_GI2A_3075_MONOMER | -
(5-Glutamyl)-peptide:amino-acid 5-glutamyltransferase | H2O + gamma-Glutamyl-beta-cyanoalanine <-> H(+) + 3-cyano-L-alaninate + L-glutamate | intracellular | 2.3.2.2 | OB0203 or OB1303 or OB3267 | -
gamma-Glutamyl-beta-aminopropiononitrile amidohydrolase | H2O + gamma-glutamyl-beta-aminopropiononitrile <-> β-aminopropionitrile + L-glutamate | intracellular | 2.3.2.2 | OB0203 or OB1303 or OB3267 | -
RXN-5341.c | H2O + linamarin <-> beta-D-glucose + 2-hydroxy-2-methylpropanenitrile | intracellular | 3.2.1.21 | OB0779 or MetaCyc_GI2A_844_MONOMER or MetaCyc_GI2A_2850_MONOMER | -
RXN-9674.c | beta-D-glucose + (2R)-2-hydroxy-2-methylbutanenitrile <-> lotaustralin + H2O | intracellular | 3.2.1.21 | OB0779 or MetaCyc_GI2A_844_MONOMER or MetaCyc_GI2A_2850_MONOMER | -
RXN-9588.c | H2O + dhurrin <-> beta-D-glucose + (S)-4-hydroxymandelonitrile | intracellular | 3.2.1.-, 3.2.1.21 | OB0779 | -
amygdalin beta-glucosidase | H2O + (R)-amygdalin <-> (R)-prunasin + D-glucopyranose | intracellular | 3.2.1.117, 3.2.1.21 | OB0779 | -
(R)-Prunasin beta-D-glucohydrolase | H2O + (R)-prunasin <-> mandelonitrile + D-glucopyranose | intracellular | 3.2.1.118, 3.2.1.21 | OB0779 | -
L-Asparagine amidohydrolase | NH4(+) + L-aspartate(1-) <-> L-asparagine zwitterion + H2O | intracellular | 3.5.1.1, 3.5.1.38, 3.5.5.4 | OB1808 or OB2608 or MetaCyc_GI2A_1885_MONOMER | -
L-aspartate:ammonia ligase (AMP-forming) | H(+) + diphosphate(3-) + AMP + L-asparagine zwitterion <-> NH4(+) + ATP + L-aspartate(1-) | intracellular | 6.3.1.1, 6.3.5.4 | OB1808 or OB2608 or MetaCyc_GI2A_2694_MONOMER | -

Subsystem: Cyanoamino acid metabolism